One subsystem of The Consensus Genome-Scale Metabolic Model of Yeast (KingriderHossein/auxoyeast-repro), a genome-scale metabolic model of an organism or community that the file does not name: 66 reactions and 36 genes.

- 2 ATP + bicarbonate + H2O + L-glutamine -> 2 ADP + carbamoyl phosphate + 2 H+ + L-glutamate + phosphate in the cytoplasm. carbamoyl-phosphate synthase (glutamine-hydrolysing) (EC 2.1.3.2, 6.3.5.5), encoded by (CPA1 and CPA2) or URA2.
- carbamoyl phosphate + L-aspartate -> H+ + N-carbamoyl-L-aspartate + phosphate in the cytoplasm. aspartate carbamoyltransferase (EC 2.1.3.2, 6.3.5.5), encoded by URA2.
- (S)-dihydroorotate + H2O <-> H+ + N-carbamoyl-L-aspartate in the cytoplasm. dihydroorotase (EC 3.5.2.3), encoded by URA4.
- dCMP + H+ + H2O <-> ammonium + dUMP in the cytoplasm. dCMP deaminase (EC 3.5.4.12), encoded by DCD1.
- 5,10-methylenetetrahydrofolate + dUMP -> dihydrofolic acid + dTMP in the cytoplasm. thymidylate synthase (EC 2.1.1.45), encoded by CDC21.
- ATP + dTMP -> ADP + dTDP in the cytoplasm. dTMP kinase (EC 2.7.4.9), encoded by CDC8.
- ATP + dTDP -> ADP + dTTP in the cytoplasm. nucleoside diphosphate kinase (EC 2.7.4.6), encoded by YNK1.
- dTMP + H2O -> phosphate + thymidine in the cytoplasm. 5'-nucleotidase (dTMP), encoded by YGK1 or YBR242W.
- ATP + thymidine -> ADP + dTMP + H+ in the cytoplasm. thymidine kinase (ATP:thymidine), no gene assigned.
- ATP + dUMP -> ADP + dUDP in the cytoplasm. uridylate kinase (dUMP) (EC 2.7.4.14), encoded by URA6.
- ATP + dUDP <-> ADP + dUTP in the cytoplasm. nucleoside diphosphate kinase (EC 2.7.4.6), encoded by YNK1.
- dUTP + H2O -> diphosphate + dUMP + H+ in the cytoplasm. dUTP diphosphatase (EC 3.6.1.23), encoded by HAM1 or DUT1.
- dUMP + H2O -> 2'-deoxyuridine + phosphate in the cytoplasm. 5'-nucleotidase (dUMP), no gene assigned.
- 2'-deoxyuridine + ATP -> ADP + dUMP + H+ in the cytoplasm. deoxyuridine kinase (ATP:deoxyuridine), no gene assigned.
- (S)-dihydroorotate + fumarate -> orotate + succinate in the cytoplasm. dihydoorotic acid dehydrogenase (EC 1.3.98.1), encoded by URA1.
- diphosphate + orotidine 5'-(dihydrogen phosphate) <-> orotate + PRPP in the cytoplasm. orotate phosphoribosyltransferase (EC 2.4.2.10), encoded by URA5 or URA10.
- PRPP + uracil -> diphosphate + UMP in the cytoplasm. uracil phosphoribosyltransferase (EC 2.4.2.9), encoded by FUR1.
- ATP + UMP -> ADP + UDP in the cytoplasm. UMP kinase (EC 2.7.4.14), encoded by URA6.
- H2O + UDP -> H+ + phosphate + UMP in the cytoplasm. nucleoside diphosphatase (EC 3.6.1.5), encoded by YND1.
- H2O + UDP -> H+ + phosphate + UMP in the Golgi. nucleoside diphosphatase (EC 3.6.1.42), encoded by GDA1.
- ATP + UDP -> ADP + UTP in the cytoplasm. nucleoside-diphosphate kinase (ATP:UDP) (EC 2.7.4.6), encoded by YNK1.
- ATP + H2O + L-glutamine + UTP -> ADP + CTP + 2 H+ + L-glutamate + phosphate in the cytoplasm. CTP synthase (glutamine) (EC 6.3.4.2), encoded by URA7 or URA8.
- CTP + H2O -> CDP + H+ + phosphate in the cytoplasm. nucleoside triphosphatase (EC 3.6.1.5), encoded by YND1.
- CDP + H2O -> CMP + H+ + phosphate in the cytoplasm. nucleoside diphosphatase (EC 3.6.1.5), encoded by YND1.
- ATP + CDP -> ADP + CTP in the cytoplasm. nucleoside diphosphate kinase (EC 2.7.4.6), encoded by YNK1.
- CTP + H+ + TRX1 -> dCTP + H2O + TRX1 disulphide in the cytoplasm. ribonucleoside-triphosphate reductase (CTP), encoded by TRX2. NOTES: alternative MetaNetX ID MNXR137378 (PR #220) | model.S(601,742) curated (PR #222)
- dCTP + H+ + H2O -> ammonium + dUTP in the cytoplasm. dCTP deaminase (EC 3.5.4.12), encoded by DCD1.
- CDP + H+ + TRX1 -> dCDP + H2O + TRX1 disulphide in the cytoplasm. ribonucleotide reductase (EC 1.17.4.1), encoded by RNR1 or RNR4 or RNR3 or RNR2. NOTES: alternative MetaNetX ID MNXR137339 (PR #220) | model.S(601,747) curated (PR #222)
- ATP + dCDP -> ADP + dCTP in the cytoplasm. nucleoside diphosphate kinase (EC 2.7.4.6), encoded by YNK1.
- ATP + dCMP <-> ADP + dCDP in the cytoplasm. cytidylate kinase (dCMP), encoded by URA6.
- ammonium + ATP + UTP -> ADP + CTP + 2 H+ + phosphate in the cytoplasm. CTP synthase (NH3) (EC 6.3.4.2), encoded by URA7 or URA8.
- H2O + UTP -> H+ + phosphate + UDP in the cytoplasm. nucleoside triphosphatase (EC 3.6.1.5), encoded by YND1.
- H+ + UTP + TRX1 -> dUTP + H2O + TRX1 disulphide in the cytoplasm. ribonucleoside-triphosphate reductase (UTP), encoded by TRX2. NOTES: alternative MetaNetX ID MNXR137379 (PR #220) | model.S(601,744) curated (PR #222)
- H+ + orotidine 5'-(dihydrogen phosphate) -> carbon dioxide + UMP in the cytoplasm. orotidine-5'-phosphate decarboxylase (EC 4.1.1.23), encoded by URA3.
- CDP + H+ + TRX1 -> dCDP + H2O + TRX1 disulphide in the nucleus. ribonucleotide reductase (EC 1.17.4.1), encoded by RNR1 or RNR4 or RNR3 or RNR2. NOTES: alternative MetaNetX ID MNXR137339 (PR #220) | model.S(607,748) curated (PR #222)
- ATP + UMP -> ADP + UDP in the nucleus. UMP kinase (EC 2.7.4.14), encoded by URA6.
- ATP + dUMP -> ADP + dUDP in the nucleus. uridylate kinase (dUMP) (EC 2.7.4.14), encoded by URA6.
- dCMP + H2O -> deoxycytidine + phosphate in the cytoplasm. 5'-nucleotidase (dCMP), encoded by YGK1 or YBR242W.
- deoxycytidine + H+ + H2O -> 2'-deoxyuridine + ammonium in the cytoplasm. deoxycytidine deaminase (EC 3.5.4.5), encoded by CDD1.
- CMP + H2O -> cytosine + ribose-5-phosphate in the cytoplasm. CMP nucleosidase, no gene assigned.
- cytosine + H+ + H2O -> ammonium + uracil in the cytoplasm. cytosine deaminase (EC 3.5.4.1), encoded by FCY1.
- ribose-5-phosphate + uracil <-> H2O + pseudouridine 5'-phosphate in the cytoplasm. yUMP synthetase (EC 5.4.99.-, 5.4.99.25, 5.4.99.44, 5.4.99.45), encoded by DEG1 or PUS2 or PUS4 or PUS1.
- phosphate + uridine <-> alpha-D-ribose 1-phosphate(2-) + uracil in the cytoplasm. pyrimidine-nucleoside phosphorylase (uracil), no gene assigned.
- ATP + CMP -> ADP + CDP in the cytoplasm. cytidylate kinase (CMP), encoded by URA6.
- H2O + uridine 2'-phosphate -> phosphate + uridine in the cytoplasm. alkaline phosphatase (EC 3.1.3.-), no gene assigned. NOTES: added after the Biolog update (PR #149); rhea:37355;uridine 2'-phosphate_P Source
- ATP + uridine -> ADP + H+ + UMP in the cytoplasm. uridine kinase (ATP:uridine) (EC 2.7.1.48), encoded by DAS2 or URK1.
- GTP + uridine -> GDP + H+ + UMP in the cytoplasm. uridine kinase (GTP:uridine) (EC 2.7.1.48), encoded by DAS2 or URK1.
- H2O + uridine -> D-ribose + uracil in the cytoplasm. uridine hydrolase (EC 3.2.2.3), encoded by URH1.
- H2O + 3'-UMP -> phosphate + uridine in the cytoplasm. Uridine 3'-monophosphate phosphohydrolase (EC 3.1.3.6), no gene assigned. NOTES: added after the Biolog update (PR #149); rhea:27890;3'-UMP_P Source
- H2O + cytidine 2'-phosphate -> cytidine + phosphate in the cytoplasm. alkaline phosphatase (EC 3.1.3.-), no gene assigned. NOTES: added after the Biolog update (PR #149); rhea:37351;cytidine 2'-phosphate_P Source
- cytidine + H+ + H2O -> ammonium + uridine in the cytoplasm. cytidine deaminase (EC 3.5.4.5), encoded by CDD1.
- cytidine + GTP -> CMP + GDP + H+ in the cytoplasm. cytidine kinase (GTP) (EC 2.7.1.48), encoded by URK1.
- ATP + cytidine -> ADP + CMP + H+ in the cytoplasm. cytidine kinase (ATP) (EC 2.7.1.48), encoded by URK1 or DAS2. NOTES: New rxns from databases curation (PR #304)
- cytidine + H2O -> cytosine + D-ribose in the cytoplasm. cytidine nucleosidase (EC 3.2.2.3), encoded by URH1. NOTES: New rxns from databases curation (PR #304)
- H2O + thymidine 3'-monophosphate -> phosphate + thymidine in the cytoplasm. deoxynucleotide 3'-phosphatase (EC 3.1.3.34), no gene assigned. NOTES: added after the Biolog update (PR #149); rhea:37247;thymidine 3'-monophosphate_P Source
- H2O + thymidine 5'-monophosphate -> phosphate + thymidine in the cytoplasm. nucleotide-specific phosphatase (thymidine 5'-monophosphate), no gene assigned. NOTES: added after the Biolog update (PR #149); thymidine 5'-monophosphate_P Source
- H+ + H2O + 5-methylcytosine -> ammonium + thymine in the cytoplasm. 5-methylcytosine deaminase (EC 3.5.4.1), encoded by FCY1. NOTES: New rxns from databases curation (PR #304)
- ATP + CDP -> ADP + CTP in the mitochondrion. nucleoside diphosphate kinase (EC 2.7.4.6), encoded by YNK1. NOTES: New rxns from databases curation (PR #304)
- ATP + dADP -> ADP + dATP in the mitochondrion. nucleoside diphosphate kinase (EC 2.7.4.6), encoded by YNK1. NOTES: New rxns from databases curation (PR #304)
- ATP + dCDP -> ADP + dCTP in the mitochondrion. nucleoside diphosphate kinase (EC 2.7.4.6), encoded by YNK1. NOTES: New rxns from databases curation (PR #304)
- ATP + dGDP -> ADP + dGTP in the mitochondrion. nucleoside diphosphate kinase (EC 2.7.4.6), encoded by YNK1. NOTES: New rxns from databases curation (PR #304)
- ATP + dTDP -> ADP + dTTP in the mitochondrion. nucleoside diphosphate kinase (EC 2.7.4.6), encoded by YNK1. NOTES: New rxns from databases curation (PR #304)
- ATP + GDP -> ADP + GTP in the mitochondrion. nucleoside diphosphate kinase (EC 2.7.4.6), encoded by YNK1. NOTES: New rxns from databases curation (PR #304)
- ATP + IDP -> ADP + ITP in the mitochondrion. nucleoside diphosphate kinase (EC 2.7.4.6), encoded by YNK1. NOTES: New rxns from databases curation (PR #304)
- ATP + dIDP <-> ADP + dITP in the mitochondrion. nucleoside diphosphate kinase (EC 2.7.4.6), encoded by YNK1. NOTES: New rxns from databases curation (PR #304)
- ATP + dUDP <-> ADP + dUTP in the mitochondrion. nucleoside diphosphate kinase (EC 2.7.4.6), encoded by YNK1. NOTES: New rxns from databases curation (PR #304)

Subsystem: Pyrimidine metabolism